# Vancomycin resistance - Nocardioides sp. L-11A
KEGG pathway nocd01502
Organism: Nocardioides sp. L-11A (Prokaryotes > Bacteria > Actinomycetota > Nocardioides)
Genes are placed on KEGG's reference pathway by orthology. The organism may not use every step.
Class: Human Diseases > Drug resistance: antimicrobial

[Interactions and regulation (reference wiring, genes placed by orthology)]
* Vancomycin is linked to QJ852_21590 [vanSAc] (relation type not given).

[Genes]
* mraY (QJ852_16040): (GenBank) phospho-N-acetylmuramoyl-pentapeptide-transferase [K01000; EC 2.7.8.13]
* alr (QJ852_20765): (GenBank) alanine racemase [K01775; EC 5.1.1.1]
* alr (QJ852_26370): (GenBank) alanine racemase [K01775; EC 5.1.1.1]
* QJ852_09470: D-alanine--D-alanine ligase family protein [K01921; EC 6.3.2.4]
* QJ852_26365: D-alanine--D-alanine ligase [K01921; EC 6.3.2.4]
* murF (QJ852_16045): (GenBank) UDP-N-acetylmuramoyl-tripeptide--D-alanyl-D-alanine ligase [K01929; EC 6.3.2.10]
* murG (QJ852_16025): (GenBank) undecaprenyldiphospho-muramoylpentapeptide beta-N-acetylglucosaminyltransferase [K02563; EC 2.4.1.227]
* QJ852_21600: M15 family metallopeptidase [K07260; EC 3.4.17.14]
* QJ852_25030: M15 family metallopeptidase [K07260; EC 3.4.17.14]
* QJ852_26375: M15 family metallopeptidase [K08641; EC 3.4.13.22]
* QJ852_21590: HAMP domain-containing sensor histidine kinase [K18351; EC 2.7.13.3]
